Path2Models BMID000000141136: Tyrosine metabolism
Organism: Methanococcus maripaludis X1
5 reactions and 5 genes.
The model assigns no subsystems; reactions are grouped by the KEGG pathway of their KEGG reaction, so a group may be only a fragment of its pathway. Arrows are two-way because the pipeline did not curate directions.

- H(+) + L-dopa zwitterion <=> CO(2) + dopamine in the intracellular. 3,4-Dihydroxy-L-phenylalanine carboxy-lyase (EC 4.1.1.25, 4.1.1.28), encoded by mfnA [GYY_00665].
- H(+) + L-tyrosine zwitterion <=> CO(2) + tyramine in the intracellular. L-tyrosine carboxy-lyase (tyramine-forming) (EC 4.1.1.25, 4.1.1.28), encoded by mfnA [GYY_00665] or MetaCyc_GH1C_146_MONOMER.
- 2-oxoglutarate + L-tyrosine zwitterion <=> 3-(4-hydroxyphenyl)pyruvate + L-glutamate in the intracellular. L-tyrosine:2-oxoglutarate aminotransferase (EC 2.6.1.1, 2.6.1.5, 2.6.1.57, 2.6.1.9), encoded by GYY_RS06050 [GYY_06195] or hisC [GYY_06910] or MetaCyc_GH1C_103_MONOMER.
- H(+) + H2O + dioxygen + L-tyrosine zwitterion <=> H(+) + NH4(+) + 3-(4-hydroxyphenyl)pyruvate + hydrogen peroxide in the intracellular. L-Tyrosine:oxygen oxidoreductase (deaminating) (EC 1.4.3.2), encoded by GYY_RS06050 [GYY_06195] or hisC [GYY_06910].
- pyruvate + L-tyrosine zwitterion <=> 3-(4-hydroxyphenyl)pyruvate + L-alanine zwitterion in the intracellular. L-tyrosine:pyruvate aminotransferase (EC 2.6.1.58), encoded by GYY_RS06050 [GYY_06195] or hisC [GYY_06910].